Glutathione metabolism in Staphylococcus aureus A8117
Subsystem of AGORA2 Staphylococcus aureus A8117, a genome-scale metabolic model of Staphylococcus aureus A8117, version 2.01. It holds 6 reactions and 4 genes.

1. (5-Glutamyl)-peptide:amino-acid 5-glutamyltransferase, EC 2.3.2.2
   L-3-Cyanoalanine + L-glutamate + proton ⇌ gamma-Glutamyl-beta-cyanoalanine + Water  (cytosol)
   Genes: SGAG_RS07845

2. (5-Glutamyl)-peptide:amino-acid 5-glutamyltransferase, EC 2.3.2.2
   L-3-Cyanoalanine + L-glutamate + 2 proton → gamma-Glutamyl-3-aminopropiononitrile + Carbon dioxide + Water  (cytosol)
   Genes: SGAG_RS07845

3. Alanyl Aminopeptidase (Cys-Gly), EC 3.4.11.1, 3.4.11.2, 3.4.11.23, 3.4.13.-, 3.4.13.18
   L-cysteinylglycine + Water → L-cysteine + Glycine  (cytosol)
   Genes: SGAG_RS13540 or SGAG_RS10705 or SGAG_RS06220

4. Gamma-Glutamylcysteine Synthetase, EC 6.3.2.2
   ATP + L-cysteine + L-glutamate → ADP + gamma-L-Glutamyl-L-cysteine + proton + hydrogenphosphate  (cytosol)

5. Glutathione Synthetase, EC 6.3.2.3
   ATP + gamma-L-Glutamyl-L-cysteine + Glycine → ADP + Reduced glutathione + proton + hydrogenphosphate  (cytosol)

6. Gamma-glutamyltransferase, EC 2.3.2.2
   L-cysteinylglycine + L-glutamate → Reduced glutathione + Water  (cytosol)
   Genes: SGAG_RS07845

Genes: SGAG_RS07845, SGAG_RS13540, SGAG_RS10705, SGAG_RS06220